One subsystem of 1450520.3 (emmamglass/ProbioticsAndWomensHealth), a genome-scale metabolic model of Corynebacterium diphtheriae bv. mitis str. ISS 3319: 18 reactions and 26 genes.
The model file names no subsystems; reactions are grouped by the subsystem or pathway that their identifiers have in BiGG, VMH, KEGG or MetaCyc, so a group may be only a fragment of its pathway.
Gene identifiers with a prefix, such as cds:CDC7B_2220, appear to be sequence matches in KEGG and can belong to other species.

- Pretyrosine + H+ -> L-Phenylalanine + H2O + CO2 in the cytosol. L-Arogenate hydro-lyase (decarboxylating) (EC 4.2.1.51, 4.2.1.91), encoded by cds:CDC7B_2220 or cun:Cul210932_2191 or bbro:BAU06_04795 or pfe:PSF113_2563.
- Shikimate + NADP <-> 3-Dehydroshikimate + NADPH + H+ in the cytosol. Shikimate 5-Dehydrogenase (EC 1.1.1.25, 1.1.1.282), encoded by cdip:ERS451417_01347 or cds:CDC7B_0919 or ptp:RCA23_c30470.
- 5-Dehydroquinate <-> H2O + 3-Dehydroshikimate in the cytosol. 3-DEHYDROQUINATE-DEHYDRATASE-RXN (EC 4.2.1.10), encoded by cds:CDC7B_1334.
- ATP + Shikimate <-> 3-phosphoshikimate + ADP + H+ in the cytosol. ATP:shikimate 3-phosphotransferase (EC 2.7.1.71), encoded by cdz:CD31A_1352.
- Phosphoenolpyruvate + 3-phosphoshikimate -> Phosphate + 5-O--1-Carboxyvinyl-3-phosphoshikimate in the cytosol. 3-Phosphoshikimate 1-Carboxyvinyltransferase (EC 2.5.1.19), encoded by cds:CDC7B_0660.
- 5-O--1-Carboxyvinyl-3-phosphoshikimate -> Phosphate + Chorismate in the cytosol. Chorismate Synthase (EC 4.2.3.5), encoded by brv:CFK39_00005 or cds:CDC7B_1337.
- Chorismate + L-Glutamine -> Anthranilate + Pyruvate + L-Glutamate + H+ in the cytosol. ANS (EC 4.1.3.27), encoded by cds:CDC7B_2326 or cds:CDC7B_2325 or cdd:CDCE8392_2242.
- Anthranilate + PRPP -> N-5-phosphoribosyl-anthranilate + PPi + H+ in the cytosol. ANPRT (EC 2.4.2.18), encoded by daa:AKL17_1428 or cds:CDC7B_2327.
- N-5-phosphoribosyl-anthranilate <-> 1-(2-carboxyphenylamino)-1-deoxyribulose 5-phosphate in the cytosol. Pra Isomerase (EC 5.3.1.24), encoded by cds:CDC7B_2328.
- 1-(2-carboxyphenylamino)-1-deoxyribulose 5-phosphate + H+ -> H2O + CO2 + Indoleglycerol phosphate in the cytosol. 1-(2-Carboxyphenylamino)-1-deoxy-D-ribulose-5-phosphate (EC 4.1.1.48), encoded by cds:CDC7B_2328 or cde:CDHC02_1442.
- Indoleglycerol phosphate <-> indol + Glyceraldehyde3-phosphate in the cytosol. (1S,2R)-1-C-(Indol-3-Yl)Glycerol 3-Phosphate D-Glyceraldehyde-3-Phosphate-Lyase (EC 4.1.2.8, 4.2.1.20), encoded by cds:CDC7B_2323 or cdz:CD31A_2381 or cds:CDC7B_2333.
- L-Serine + indol -> L-Tryptophan + H2O in the cytosol. L-Serine hydro-lyase (adding indoleglycerol-phosphate) (EC 4.2.1.122, 4.2.1.20), encoded by cds:CDC7B_2323 or cdz:CD31A_2381 or cds:CDC7B_2333.
- NH3 + Chorismate -> H2O + Pyruvate + H+ + Anthranilate in the cytosol. Chorismate Pyruvate-Lyase (Amino-Accepting; Anthranilate-Forming) (EC 4.1.3.27), encoded by cds:CDC7B_2326 or cds:CDC7B_2325 or cdd:CDCE8392_2242.
- Chorismate -> Prephenate in the cytosol. Chorismate Mutase (EC 5.4.99.5), encoded by cdi:DIP0834.
- Prephenate + H+ -> Phenylpyruvate + H2O + CO2 in the cytosol. Prephenate Dehydratase (EC 4.2.1.51, 4.2.1.91), encoded by cds:CDC7B_2220 or cun:Cul210932_2191 or bbro:BAU06_04795 or pfe:PSF113_2563.
- NAD + Prephenate -> p-hydroxyphenylpyruvate + NADH + CO2 in the cytosol. Prephenate Dehydrogenase (EC 1.3.1.12), encoded by cds:CDC7B_0193.
- H2O + Phosphoenolpyruvate + D-Erythrose4-phosphate -> Phosphate + DAHP in the cytosol. Dahpsyn-Rxn.N (EC 2.5.1.54, 4.1.2.15), encoded by cds:CDC7B_1614.
- DAHP -> 5-Dehydroquinate + Phosphate in the cytosol. 3-Dehydroquinate-Synthase-Rxn.D (EC 4.2.3.4), encoded by cdz:CD31A_1351.

Subsystem: Phenylalanine, tyrosine and tryptophan biosynthesis